SRR22360834_bin.7 (ParkinsonLab/Chicken_microbiome): (S)-lactate fermentation to propanoate, acetate and hydrogen
Organism: an organism or community that the file does not name
4 reactions and 4 genes.

1. acetyl-CoA:phosphate acetyltransferase, EC 2.3.1.8
   Acetyl-CoA + Phosphate <=> CoA + Acetylphosphate  (cytosol)
   Genes: k141_77012_4840_3848

2. ATP:acetate phosphotransferase, EC 2.7.2.1
   ATP + Acetate <=> ADP + Acetylphosphate  (cytosol)
   Genes: k141_77012_3816_2620

3. (S)-Lactate:NAD+ oxidoreductase, EC 1.1.1.27
   NAD + L-Lactate <=> H+ + Pyruvate + NADH  (cytosol)
   Genes: k141_10889_3898_4803 or k141_35018_2789_1893

4. 3-Mercaptolactate:NAD+ oxidoreductase, EC 1.1.1.27
   NAD + 3-Mercaptolactate <=> H+ + NADH + Mercaptopyruvate  (cytosol)
   Genes: k141_10889_3898_4803 or k141_35018_2789_1893